One subsystem of EMBL GEMs Paludibacter jiangxiensis NM7, a genome-scale metabolic model of Paludibacter jiangxiensis NM7: 3 reactions and 3 genes.
The model file names no subsystems; reactions are grouped by the subsystem or pathway that their identifiers have in BiGG, VMH, KEGG or MetaCyc, so a group may be only a fragment of its pathway.

reaction | equation | compartment | EC | gene rule | PMID
Arabinose reductase | L-Arabinose + H+ + NADPH ⇌ NADP+ + L Arabinitol | cytosol | 1.1.1.2, 1.1.1.21 | WP_068705774.1 | -
Alpha N arabinofuranosidase | 3 H2O + Alpha L Arabinan → 3 L-Arabinose | extracellular space | - | WP_068706152.1 or WP_068706227.1 | -
Methyl cis aconitase | 2-Methylcitrate ⇌ Methylisocitrate | cytosol | - | - | -

Subsystem: Carbohydrates and related molecules